One subsystem of Nostoc-punctiforme (paromita98/RECONSTRUCTION-OF-GENOME-SCALE-METABOLIC-MODEL), a genome-scale metabolic model of Nostoc punctiforme: 4 reactions and 1 gene.

- 3 H+ + NADH + 2 Ascorbate radical → NAD + 2 L-Ascorbate in the cytosol. NADH:monodehydroascorbate oxidoreductase (EC 1.6.5.4), encoded by NC_010628_1_7656448_7654394. MetaNetX MNXR106385.
- H2O2 + L-Ascorbate → 2 H2O + Dehydroascorbate in the cytosol. L-Ascorbate:hydrogen-peroxide oxidoreductase (EC 1.11.1.11), no gene assigned. MetaNetX MNXR106622.
- Oxidized glutathione + L-Ascorbate → 2 GSH + Dehydroascorbate in the cytosol. Glutathione:dehydroascorbate oxidoreductase (EC 1.8.5.1), no gene assigned. MetaNetX MNXR100442.
- 2 H+ + 2 Ascorbate radical → L-Ascorbate + Dehydroascorbate in the cytosol. rxn02280 (EC 1.11.1.11), no gene assigned. MetaNetX MNXR108008.

Subsystem: ascorbate recycling (cytosolic)